OcolligataOC4 (maureencarey/paradigm): Lipid & Cell Wall Metabolism
Organism: an organism or community that the file does not name
3 reactions and 2 genes.
The model file names no subsystems; reactions are grouped by the subsystem or pathway that their identifiers have in BiGG, VMH, KEGG or MetaCyc, so a group may be only a fragment of its pathway.

1. GRTT2
   3-hydroxy-geranyl diphsophate + Isopentenyl diphosphate → 3-hydroxy-farnesyl diphosphate + Diphosphate  (cytoplasm)
   Genes: M896_110330-t26_1-p1

2. FRTT2
   3-hydroxy-farnesyl diphosphate + Isopentenyl diphosphate → 3-hydroxy-geranylgeranyl diphosphate + Diphosphate  (cytoplasm)
   Genes: M896_110330-t26_1-p1

3. AGAIAGT
   2,3-O-phytanyl-sn-glycero-1-phospho-myo-inositol + UDP-N-acetyl-D-glucosamine → N-Acetyl-D-glucosaminyl archaetidylinositol + H+ + UDP  (cytoplasm)
   Genes: M896_021560-t26_1-p1

Genes: M896_110330-t26_1-p1, M896_021560-t26_1-p1